A KEGG organism pathway
Organism: Salmonella enterica subsp. enterica serovar Newport USMARC-S3124.1 (Prokaryotes > Bacteria > Enterobacteria > Salmonella)
Genes are placed on KEGG's reference pathway by orthology. The organism may not use every step.

[Reactions]
3-Chloro-2-methyldienelactone => 3-Chloro-2-methylmaleylacetate. 3-Chloro-2-methyldienelactone + H2O <=> 3-Chloro-2-methylmaleylacetate (R09220, EC 3.1.1.45). Catalysed by carboxymethylenebutenolidase: SN31241_47620.
2-Chloro-5-methyl-cis-dienelactone => 2-Chloro-5-methylmaleylacetate. 2-Chloro-5-methyl-cis-dienelactone + H2O <=> 2-Chloro-5-methylmaleylacetate (R09222, EC 3.1.1.45). Catalysed by carboxymethylenebutenolidase: SN31241_47620.

Name of this pathway: Toluene degradation - Salmonella enterica subsp. enterica serovar Newport USMARC-S3124.1
KEGG pathway senn00623
Class: Metabolism > Xenobiotics biodegradation and metabolism
